KBase model GCF_000092825.1: Citrate cycle (TCA cycle)
Organism: Segniliparus rotundus DSM 44985
8 reactions and 8 genes.
The model file names no subsystems; reactions are grouped by the subsystem or pathway that their identifiers have in BiGG, VMH, KEGG or MetaCyc, so a group may be only a fragment of its pathway.

reaction | equation | compartment | EC | gene rule | PMID
rxn00248_c0: (S)-malate:NAD+ oxidoreductase | NAD + L-Malate <-> NADH + Oxaloacetate + H+ | cytosol | 1.1.1.299, 1.1.1.37 | SROT_RS02690 | -
rxn00256_c0: acetyl-CoA:oxaloacetate C-acetyltransferase (thioester-hydrolysing) | H2O + Acetyl-CoA + Oxaloacetate -> CoA + H+ + Citrate | cytosol | 2.3.3.1, 2.3.3.16, 2.3.3.3 | SROT_RS00960 | -
rxn00974_c0: citrate hydro-lyase (cis-aconitate-forming) | Citrate <-> H2O + cis-Aconitate | cytosol | 4.2.1.3, 4.2.1.4 | SROT_RS07375 | -
rxn01388_c0: isocitrate hydro-lyase (cis-aconitate-forming) | Isocitrate <-> H2O + cis-Aconitate | cytosol | 4.2.1.3 | SROT_RS07375 | -
rxn00285_c0: Succinate:CoA ligase (ADP-forming) | ATP + CoA + Succinate <-> ADP + Phosphate + Succinyl-CoA | cytosol | 6.2.1.5 | SROT_RS07495 and SROT_RS07500 | -
rxn00799_c0: (S)-malate hydro-lyase (fumarate-forming) | L-Malate <-> H2O + Fumarate | cytosol | 4.2.1.2 | SROT_RS12950 | -
rxn01387_c0: Isocitrate:NADP+ oxidoreductase (decarboxylating) | NADP + Isocitrate <-> NADPH + H+ + Oxalosuccinate | cytosol | 1.1.1.42 | SROT_RS09435 and SROT_RS06545 | -
rxn00199_c0: oxalosuccinate carboxy-lyase (2-oxoglutarate-forming) | H+ + Oxalosuccinate -> CO2 + 2-Oxoglutarate | cytosol | 1.1.1.42, 4.1.1.- | SROT_RS09435 and SROT_RS06545 | -